Cardiolipin Biosynthesis CL(18:2(9Z,12Z)/18:2(9Z,12Z)/20:5(5Z,8Z,11Z,14Z,17Z)/18:0) (SMP0217744)

Organism: Homo sapiens
Category: Metabolite Pathway / Metabolic

Summary
Cardiolipin (CL) is an important component of the inner mitochondrial membrane where it constitutes about 20% of the total lipid composition. It is essential for the optimal function of numerous enzymes that are involved in mitochondrial energy metabolism (Wikipedia). Cardiolipin biosynthesis occurs mainly in the mitochondria, but there also exists an alternative synthesis route for CDP-diacylglycerol that takes place in the endoplasmic reticulum. This second route may supplement this pathway. All membrane-localized enzymes are coloured dark green in the image. First, dihydroxyacetone phosphate (or glycerone phosphate) from glycolysis is used by the cytosolic enzyme glycerol-3-phosphate dehydrogenase [NAD(+)] to synthesize sn-glycerol 3-phosphate. Second, the mitochondrial outer membrane enzyme glycerol-3-phosphate acyltransferase esterifies an acyl-group to the sn-1 position of sn-glycerol 3-phosphate to form 1-acyl-sn-glycerol 3-phosphate (lysophosphatidic acid or LPA). Third, the enzyme 1-acyl-sn-glycerol-3-phosphate acyltransferase converts LPA into phosphatidic acid (PA or 1,2-diacyl-sn-glycerol 3-phosphate) by esterifying an acyl-group to the sn-2 position of the glycerol backbone. PA is then transferred to the inner mitochondrial membrane to continue cardiolipin synthesis. Fourth, magnesium-dependent phosphatidate cytidylyltransferase catalyzes the conversion of PA into CDP-diacylglycerol. Fifth, CDP-diacylglycerol--glycerol-3-phosphate 3-phosphatidyltransferase synthesizes phosphatidylglycerophosphate (PGP). Sixth, phosphatidylglycerophosphatase and protein-tyrosine phosphatase dephosphorylates PGP to form phosphatidylglycerol (PG). Last, cardiolipin synthase catalyzes the synthesis of cardiolipin by transferring a phosphatidyl group from a second CDP-diacylglycerol to PG. It requires a divalent metal cation cofactor.

References
PMID 16678169, PMID 21173190, PMID 22409430, PMID 18238778, PMID 24549054, PMID 7772607, PMID 14702039, PMID 17974005